Methane metabolism - Salmonella enterica subsp. enterica serovar Typhi Ty2
KEGG pathway stt00680
Organism: Salmonella enterica subsp. enterica serovar Typhi Ty2 (Prokaryotes > Bacteria > Enterobacteria > Salmonella)
Projected from a reference pathway through KEGG orthologs, so not all of it need apply to this organism.
Class: Metabolism > Energy metabolism

Methane is metabolized principally by methanotrophs and methanogens in the global carbon cycle. Methanotrophs consume methane as the only source of carbon, while methanogens produce methane as a metabolic byproduct. Methylotrophs, which are microorganisms that can obtain energy for growth by oxidizing one-carbon compounds, such as methanol and methane, are situated between methanotrophs and methanogens. Methanogens can obtain energy for growth by converting a limited number of substrates to methane under anaerobic conditions. Three types of methanogenic pathways are known: CO2 to methane, methanol to methane, and acetate to methane. Methanogens use 2-mercaptoethanesulfonate (CoM; coenzyme M) as the terminal methyl carrier in methanogenesis and have four enzymes for CoM biosynthesis. Coenzyme B-Coenzyme M heterodisulfide reductase (Hdr), requiring for the final reaction steps of methanogenic pathway, is divided into two types: cytoplasmic HdrABC in most methanogens and membrane-bound HdrED in Methanosarcina species. In methanotrophs and methyltrophs methane is oxidized to form formaldehyde, which is at the diverging point for further oxidation to CO2 for energy source and assimilation for biosynthesis. There are three pathways that convert formaldehyde to C2 or C3 compounds: serine pathway, ribulose monophosphate pathway, and xylulose monophosphate pathway. The first two pathways are found in prokaryotes and the third is found in yeast. As a special case of methylotrophs, various amines can be used as carbon sources in trimethylamine metabolism.

Serine biosynthesis, glycerate-3P => serine (module M00020, complete in this genome)
1. 3-Phospho-D-glycerate => 3-Phosphonooxypyruvate. 3-Phospho-D-glycerate + NAD+ <=> 3-Phosphonooxypyruvate + NADH + H+ (R01513, EC 1.1.1.95). Catalysed by D-3-phosphoglycerate dehydrogenase / 2-oxoglutarate reductase: serA (t2980).
2. 3-Phosphonooxypyruvate => O-Phospho-L-serine. O-Phospho-L-serine + 2-Oxoglutarate <=> 3-Phosphonooxypyruvate + L-Glutamate (R04173, EC 2.6.1.52). Catalysed by phosphoserine aminotransferase: serC (t1957).
3. O-Phospho-L-serine => L-Serine. O-Phospho-L-serine + H2O <=> L-Serine + Orthophosphate (R00582, EC 3.1.3.3). Catalysed by phosphoserine phosphatase: serB (t4617).

Formaldehyde assimilation, xylulose monophosphate pathway (module M00344, partly present)
1. Formaldehyde => Glycerone. Reaction R01440. No gene is listed for this step.
2. Glycerone => Glycerone phosphate. Reaction R01011. No gene is listed for this step.
3. Glycerone phosphate <=> D-Fructose 1,6-bisphosphate. D-Fructose 1,6-bisphosphate <=> Glycerone phosphate + D-Glyceraldehyde 3-phosphate (R01068, EC 4.1.2.13). Catalysed by fructose-bisphosphate aldolase, class II: fba (t2987); fructose-bisphosphate aldolase, class I: fbaB (t0715).
4. D-Fructose 1,6-bisphosphate => D-Fructose 6-phosphate. D-Fructose 1,6-bisphosphate + H2O <=> D-Fructose 6-phosphate + Orthophosphate (R00762, EC 3.1.3.11). Catalysed by fructose-1,6-bisphosphatase II: glpX (t3533); fructose-1,6-bisphosphatase I: fbp (t4469).

Further reactions
- Glycine => L-Serine. 5,10-Methylenetetrahydrofolate + Glycine + H2O <=> Tetrahydrofolate + L-Serine (R00945, EC 2.1.2.1). Catalysed by glycine hydroxymethyltransferase: glyA (t0301), t3514.
- 2-Phospho-D-glycerate <=> Phosphoenolpyruvate. 2-Phospho-D-glycerate <=> Phosphoenolpyruvate + H2O (R00658, EC 4.2.1.11). Catalysed by enolase 1/2/3: eno (t2853).
- Phosphoenolpyruvate => Oxaloacetate. Orthophosphate + Oxaloacetate <=> H2O + Phosphoenolpyruvate + CO2 (R00345, EC 4.1.1.31). Catalysed by phosphoenolpyruvate carboxylase: ppc (t3505).
- Oxaloacetate => (S)-Malate. (S)-Malate + NAD+ <=> Oxaloacetate + NADH + H+ (R00342, EC 1.1.1.37). Catalysed by malate dehydrogenase: mdh (t3274).
- Acetate <=> Acetyl phosphate. ATP + Acetate <=> ADP + Acetyl phosphate (R00315, EC 2.7.2.1). Catalysed by acetate kinase: ackA (t0527).
- Acetyl phosphate <=> Acetyl-CoA. Acetyl-CoA + Orthophosphate <=> CoA + Acetyl phosphate (R00230, EC 2.3.1.8). Catalysed by phosphate acetyltransferase: pta (t0526).
- Acetate <=> Acetyl-CoA. ATP + Acetate + CoA <=> AMP + Diphosphate + Acetyl-CoA (R00235, EC 6.2.1.1). Catalysed by acetyl-CoA synthetase: acs (t4181).
- (2R)-3-Sulfolactate => 3-Sulfopyruvate. (2R)-3-Sulfolactate + NAD+ <=> 3-Sulfopyruvate + NADH + H+ (R07136, EC 1.1.1.37). Catalysed by malate dehydrogenase: mdh.
- D-Fructose 6-phosphate => D-Fructose 1,6-bisphosphate. ATP + D-Fructose 6-phosphate <=> ADP + D-Fructose 1,6-bisphosphate (R00756, EC 2.7.1.11). Catalysed by 6-phosphofructokinase 1: pfkA (t3557); 6-phosphofructokinase 2: pfkB (t1206).
- L-Serine => 5,10-Methylenetetrahydromethanopterin. L-Serine + 5,6,7,8-Tetrahydromethanopterin <=> 5,10-Methylenetetrahydromethanopterin + Glycine + H2O (R09099, EC 2.1.2.1). Catalysed by glycine hydroxymethyltransferase: glyA, t3514.
- 2-Phospho-D-glycerate <=> 3-Phospho-D-glycerate (R01518, EC 5.4.2.11, 5.4.2.12). Catalysed by 2,3-bisphosphoglycerate-dependent phosphoglycerate mutase: gpmA (t2115); 2,3-bisphosphoglycerate-independent phosphoglycerate mutase: t3815; 2,3-bisphosphoglycerate-dependent phosphoglycerate mutase: gpmB (t4624).
- Formate => CO2. Formate + NAD+ <=> H+ + CO2 + NADH (R00519, EC 1.17.1.9). Catalysed by formate dehydrogenase major subunit: fdoG (t3583); formate dehydrogenase iron-sulfur subunit: fdoH (t3584); formate dehydrogenase subunit gamma: fdoI (t3585).
- CO2 => Formate. CO2 + Hydrogen <=> Formate (R12754, EC 1.17.98.5). Catalysed by formate dehydrogenase (hydrogenase) / hydrogen-dependent carbon dioxide reductase: fdhF (t4192).
- Pyruvate => Phosphoenolpyruvate. ATP + Pyruvate + H2O <=> AMP + Phosphoenolpyruvate + Orthophosphate (R00199, EC 2.7.9.2). Catalysed by pyruvate, water dikinase: ppsA (t1230).
- S-Formylglutathione => Formate. S-Formylglutathione + H2O <=> Formate + Glutathione (R00527, EC 3.1.2.12). Catalysed by S-formylglutathione hydrolase: yeiG (t0661).
- Trimethylamine N-oxide => Trimethylamine. Trimethylamine + 2 Ferricytochrome c + H2O <=> Trimethylamine N-oxide + 2 Ferrocytochrome c + 2 H+ (R02560, EC 1.7.2.3). Catalysed by trimethylamine-N-oxide reductase (cytochrome c): torA (t3696).

Other genes on the map
- torC (t3695): hypothetical protein [K03532]
- torD (t3697): TorD protein [K03533]

Compounds on the reference map, across all species
CO2; Pyruvate; Acetyl-CoA; Acetate; Oxaloacetate; Glycine; Glyoxylate; Formate; L-Serine; Formaldehyde; Phosphoenolpyruvate; L-Tyrosine; D-Fructose 6-phosphate; Tetrahydrofolate; Glycerone phosphate; D-Glyceraldehyde 3-phosphate; Methanol; 5,10-Methylenetetrahydrofolate; (S)-Malate; Hydroxypyruvate; Glycerone; 3-Phospho-D-glycerate; D-Ribulose 5-phosphate; Methylamine; Acetyl phosphate; D-Xylulose 5-phosphate; CO; D-Glycerate; 2-Oxoadipate; D-Fructose 1,6-bisphosphate; Tyramine; Dimethylamine; Trimethylamine; Sulfoacetaldehyde; 2-Phospho-D-glycerate; Methanofuran; Coenzyme F420; Formylmethanofuran; O-Phospho-L-serine; S-Formylglutathione; N-Methyl-L-glutamate; Reduced coenzyme F420; Trimethylamine N-oxide; 5,6,7,8-Tetrahydromethanopterin; 5-Formyl-5,6,7,8-tetrahydromethanopterin; Methane; 3-Phosphonooxypyruvate; Coenzyme M; 2-(Methylthio)ethanesulfonate; 5,10-Methenyltetrahydromethanopterin; L-Malyl-CoA; 5,10-Methylenetetrahydromethanopterin; 5-Methyl-5,6,7,8-tetrahydromethanopterin; Coenzyme B; 5-Amino-6-(1-D-ribitylamino)uracil; Coenzyme M 7-mercaptoheptanoylthreonine-phosphate heterodisulfide; 3-Sulfopyruvate; D-arabino-Hex-3-ulose 6-phosphate; (2R)-O-Phospho-3-sulfolactate; (2R)-3-Sulfolactate; S-(Hydroxymethyl)glutathione; (R)-(Homo)2-citrate; 2-Oxopimelate; 2-Oxosuberate; 7-Oxoheptanoic acid; 7-Mercaptoheptanoic acid; 7-Mercaptoheptanoylthreonine; (-)-threo-Iso(homo)2-citrate; (R)-(Homo)3-citrate; (-)-threo-Iso(homo)3-citrate; 5-Methyl-H4SPT; Tetrahydrosarcinapterin; Coenzyme F420-3; Coenzyme F420-1; Coenzyme F420-0; 7,8-Didemethyl-8-hydroxy-5-deazariboflavin; (2S)-Lactyl-2-diphospho-5'-guanosine; (2S)-2-Phospholactate; cis-(Homo)2-aconitate; cis-(Homo)3-aconitate; gamma-Glutamyltyramine; (5-Formylfuran-3-yl)methyl phosphate; [5-(Aminomethyl)furan-3-yl]methyl phosphate; [5-(Aminomethyl)furan-3-yl]methyl diphosphate; (4-{4-[2-(gamma-L-Glutamylamino)ethyl]phenoxymethyl}furan-2-yl)methanamine; 5-Amino-5-(4-hydroxybenzyl)-6-(D-ribitylimino)-5,6-dihydrouracil; Dehydro coenzyme F420-0; Enolpyruvoyl-2-diphospho-5'-guanosine

Modules complete in this genome
- Serine biosynthesis, glycerate-3P => serine (M00020)

Related pathways
- Glycolysis / Gluconeogenesis; Pentose phosphate pathway; Glycine, serine and threonine metabolism; Lysine biosynthesis; Glyoxylate and dicarboxylate metabolism; Other carbon fixation pathways; Riboflavin metabolism; Folate biosynthesis; Nitrogen metabolism; Sulfur metabolism
